One subsystem of AGORA2 Enterococcus faecium UAA825, a genome-scale metabolic model of Enterococcus faecium UAA825, version 2.01: 11 reactions and 12 genes.

- meso-2,6-Diaminoheptanedioate + H2O + NADP+ <-> H+ + L-2-Amino-6-oxopimelate + NADPH + Ammonium in the cytosol. Meso-diaminopimelate D-dehydrogenase (EC 1.4.1.16), encoded by 1157464.3.451.peg.
- ATP + Dihydropteroate + L-glutamate -> ADP + 7,8-Dihydrofolate + H+ + phosphate in the cytosol. dihydrofolate synthase (EC 6.3.2.12), encoded by 1157464.3.2583_11_19.peg.
- 7,8-Dihydrofolate + NADP+ <-> Folate + NADPH in the cytosol. dihydrofolate reductase (EC 1.5.1.3), encoded by SKM_RS14290 or SKM_RS10935 or SKM_RS13730.
- 7,8-Dihydrofolate + H+ + NADPH <-> NADP+ + 5,6,7,8-Tetrahydrofolate in the cytosol. Dihydrofolate Reductase (EC 1.5.1.3), encoded by 1157464.3.1565_12.peg or 1157464.3.2156_12.peg or 1157464.3.2272_12.peg.
- ATP + L-glutamate + 5,6,7,8-Tetrahydrofolate -> ADP + H+ + phosphate + Tetrahydrofolyl-[Glu](2) in the cytosol. TetrahydrofolateL-glutamate gamma-ligase (ADP-forming) (EC 6.3.2.17), encoded by 1157464.3.2583_11_19.peg.
- ATP + Formate + 5,6,7,8-Tetrahydrofolate -> 10-Formyltetrahydrofolate + ADP + phosphate in the cytosol. Formate-Tetrahydrofolate Ligase (EC 6.3.2.17), encoded by SKM_RS12010.
- 10-Formyltetrahydrofolate + ATP + 4 L-glutamate -> 10-formyltetrahydrofolate-[Glu](5) + ADP + 3 H2O + H+ + phosphate in the cytosol. Folylpolyglutamate Synthetase (10Fthf) (EC 6.3.2.17), encoded by SKM_RS15750 and SKM_RS15750.
- H2O + 5,10-Methenyltetrahydrofolate <-> 10-Formyltetrahydrofolate + H+ in the cytosol. Methenyltetrahydrofolate Cyclohydrolase (EC 3.5.4.9), encoded by SKM_RS12010 or (SKM_RS06870 and SKM_RS06870).
- 5-formyltetrahydrofolate(2-) + ATP -> ADP + 5,10-Methenyltetrahydrofolate + phosphate in the cytosol. 5-Formethyltetrahydrofolate Cyclo-Ligase (EC 6.3.3.2), encoded by SKM_RS13705.
- 5,10-Methylenetetrahydrofolate + NADP+ <-> 5,10-Methenyltetrahydrofolate + NADPH in the cytosol. Methylenetetrahydrofolate Dehydrogenase (NADP) (EC 1.5.1.5), encoded by SKM_RS06870 and SKM_RS06870.
- 5-Methyltetrahydrofolate + NAD+ <-> 2 H+ + 5,10-Methylenetetrahydrofolate + NADH in the cytosol. 5-Methyltetrahydrofolate:NAD+ Oxidoreductase / Ec:1.5.1.20, no gene assigned.

Subsystem: Folate metabolism